Starch and sucrose metabolism in Acinetobacter baumannii strain 470.1579
Subsystem of iCN718 strain model 470.1579, a genome-scale metabolic model of Acinetobacter baumannii strain 470.1579. It holds 3 reactions and 2 genes.

reaction | equation | compartment | EC | gene rule | PMID
Trehalose-6-phosphate hydrolase | H2O + Alpha,alpha'-Trehalose 6-phosphate => D-Glucose 6-phosphate + D-Glucose | cytosol | 3.2.1.122, 3.2.1.93 | - | -
Alpha,alpha-trehalose-phosphate synthase (UDP-forming) | D-Glucose 6-phosphate + UDPglucose <=> H+ + Alpha,alpha'-Trehalose 6-phosphate + UDP C9H11N2O12P2 | cytosol | 2.4.1.15 | ABAYE3007 | -
Trehalose-phosphatase | H2O + Alpha,alpha'-Trehalose 6-phosphate => Phosphate + Trehalose | cytosol | 3.1.3.12 | ABAYE3006 | -